Inositol phosphate metabolism in Leuconostoc citreum (strain KM20)
Subsystem of Path2Models BMID000000140754, a genome-scale metabolic model of Leuconostoc citreum (strain KM20). It holds 4 reactions and 6 genes.
The model assigns no subsystems; reactions are grouped by the KEGG pathway of their KEGG reaction, so a group may be only a fragment of its pathway. Arrows are two-way because the pipeline did not curate directions.

- glycerone phosphate <=> D-glyceraldehyde 3-phosphate in the intracellular. D-glyceraldehyde-3-phosphate aldose-ketose-isomerase (EC 5.3.1.1), encoded by LCK_01400 or LCK_01550 or MetaCyc_GHNF_1423_MONOMER or MetaCyc_GHNF_1578_MONOMER.
- H2O + 1D-myo-inositol 3-phosphate(2-) <=> myo-inositol + phosphate in the intracellular. 1D-myo-Inositol 3-phosphate phosphohydrolase (EC 3.1.3.25), encoded by LCK_01087.
- H2O + 1D-myo-inositol 4-phosphate(2-) <=> myo-inositol + phosphate in the intracellular. 1D-myo-Inositol 4-phosphate phosphohydrolase (EC 3.1.3.25), encoded by LCK_01087.
- H2O + 1D-myo-inositol 1-phosphate(2-) <=> myo-inositol + phosphate in the intracellular. 1D-myo-Inositol 1-phosphate phosphohydrolase (EC 3.1.3.25), encoded by LCK_01087 or MetaCyc_GHNF_1110_MONOMER.

Genes: LCK_01400, LCK_01550, MetaCyc_GHNF_1423_MONOMER, MetaCyc_GHNF_1578_MONOMER, LCK_01087, MetaCyc_GHNF_1110_MONOMER